One subsystem of AGORA2 Enterococcus faecium VRE 110, a genome-scale metabolic model of Enterococcus faecium VRE 110, version 2.01: 5 reactions and 5 genes.

reaction | equation | compartment | EC | gene rule | PMID
glutamate racemase | D-Glutamate <=> L-glutamate | cytosol | 5.1.1.3 | 1157473.3.1937.peg | -
L-Alanine Transaminase | 2-Oxoglutarate + L-alanine <=> L-glutamate + Pyruvate | cytosol | 2.6.1.2 | 1157473.3.2052.peg | -
Glutamine Synthetase | ATP + L-glutamate + Ammonium => ADP + L-glutamine + H+ + phosphate | cytosol | 6.3.1.2 | 1157473.3.2757_18.peg | -
glutaminase | L-glutamine + H2O => L-glutamate + Ammonium | cytosol | 1.4.1.13, 1.4.7.1, 3.5.1.2, 3.5.1.38, 4.3.3.6, 6.3.4.2, 6.3.5.2, 6.3.5.4, 6.3.5.5 | 1157473.3.1762.peg | -
glutamate dehydrogenase (NADP) | L-glutamate + H2O + NADP+ <=> 2-Oxoglutarate + H+ + NADPH + Ammonium | cytosol | 1.4.1.4 | 1157473.3.1475_8.peg | -

Subsystem: Glutamate metabolism